N-glycan biosynthesis in an organism or community that the file does not name
Subsystem of tarmodel3 (hongzhonglu/AlphaGEM), a genome-scale metabolic model of an organism or community that the file does not name. It holds 26 reactions and 32 genes.

1. alpha 1,2-mannosyltransferase, EC 2.4.1.-
   beta-D-mannosyldiacetylchitobiosyldiphosphodolichol + GDP-alpha-D-mannose + H+ -> alpha-D-mannosyl-beta-D-mannosyldiacetylchitobiosyldiphosphodolichol + GDP  (Golgi apparatus)
   Genes: Q59QH4 or A0A1D8PH51 or P46592 or P87207 or Q00310
   Evidence: PMID 14752117, 21623372, 8631921, 9020857
   Note: model.S(604,171) curated (PR #222)

2. beta-1,4 mannosyltransferase, EC 2.4.1.142
   GDP-alpha-D-mannose + N,N'-diacetylchitobiosyldiphosphodolichol -> beta-D-mannosyldiacetylchitobiosyldiphosphodolichol + GDP + H+  (cytosol)
   Genes: Q59Q79
   Evidence: PMID 6368538
   Note: model.S(601,205) curated (PR #222)

3. dolichol kinase, EC 2.7.1.108
   CTP + dolichol + H+ -> CDP + dolichyl phosphate  (cytosol)
   Genes: A0A1D8PJH3
   Note: model.S(601,317) curated (PR #222)

4. dolichyl-phosphate D-mannosyltransferase, EC 2.4.1.83
   dolichyl phosphate [cytosol] + GDP-alpha-D-mannose [cytosol] -> dolichyl D-mannosyl phosphate [er] + GDP [cytosol] + H+ [cytosol]
   Genes: A0A1D8PEA2
   Note: model.S(601,318) curated (PR #222)

5. dolichyl-phosphate-mannose--protein mannosyltransferase, EC 2.4.1.109
   dolichyl D-mannosyl phosphate -> dolichyl phosphate + mannan  (er)
   Genes: Q5ACU3 or O74189 or Q59X23 or Q5ADM9 or (Q5ADM9 and Q5ACU3) or (Q5A688 and Q5ACU3) or (Q5ADM9 and O74189) or (Q5A688 and O74189) or Q5ADM9 or Q5A688
   Note: model.S(602,319) curated (PR #222)

6. UDP-N-acetyl-D-glucosamine:dolichyl-phosphate N-acetyl-D-glucosamine phosphotransferase, EC 2.7.8.15
   dolichyl phosphate + UDP-N-acetyl-alpha-D-glucosamine <-> N-Acetyl-D-glucosaminyldiphosphodolichol + UMP  (er)
   Genes: A0A1D8PI58
   Note: added after new annotation (PR #142)

7. UDP-N-acetylglucosamine transferase subunit ALG14 (Asparagine-linked glycosylation protein 14), EC 2.4.1.141
   UDP-N-acetyl-alpha-D-glucosamine + N-Acetyl-D-glucosaminyldiphosphodolichol <-> H+ + UDP + N,N'-Chitobiosyldiphosphodolichol  (er)
   Genes: Q5A5N6 and Q5ABE5
   Note: added after new annotation (PR #142)

8. Dolichyl-diphosphate phosphohydrolase, EC 3.6.1.43
   H+ + H2O + Dolichyl diphosphate <-> dolichyl phosphate + phosphate  (er)
   Genes: Q59VX6
   Note: added after new annotation (PR #142) | model.S(602,3615) curated (PR #222)

9. dolichyl beta-D-glucosyl phosphate:D-Glc-alpha-(1->3)-D-Glc-alpha-(1->3)-D-Man-alpha-(1->2)-D-Man-alpha-(1->2)-D-Man-alpha-(1->3)-[D-Man-alpha-(1->2)-D-Man-alpha-(1->3)-[D-Man-alpha-(1->2)-D-Man-alpha-(1->6)]-D-Man-alpha-(1->6)]-D-Man-beta-(1->4)-D-GlcNAc-beta-(1->4)-D-GlcNAc-diphosphodolichol alpha-1,2-glucosyltransferase, EC 2.4.1.256
   H+ + Dolichyl beta-D-glucosyl phosphate + G10599 <-> dolichyl phosphate + G00008  (er)
   Genes: Q59YV2
   Note: added after new annotation (PR #142) | model.S(602,3618) curated (PR #222)

10. Alpha-1,2-mannosyltransferase ALG9 (EC 2.4.1.259) (EC 2.4.1.261) (Asparagine-linked glycosylation protein 9) (Dol-P-Man:Man(6)GlcNAc(2)-PP-Dol alpha-1,2-mannosyltransferase) (Dol-P-Man:Man(8)GlcNAc(2)-PP-Dol alpha-1,2-mannosyltransferase)
   dolichyl D-mannosyl phosphate + G10595 <-> dolichyl phosphate + G10596  (er)
   Genes: A0A1D8PE04
   Note: added after new annotation (PR #142) | model.S(602,3674) curated (PR #222)

11. Alpha-1,2-mannosyltransferase ALG9 (EC 2.4.1.259) (EC 2.4.1.261) (Asparagine-linked glycosylation protein 9) (Dol-P-Man:Man(6)GlcNAc(2)-PP-Dol alpha-1,2-mannosyltransferase) (Dol-P-Man:Man(8)GlcNAc(2)-PP-Dol alpha-1,2-mannosyltransferase)
   dolichyl D-mannosyl phosphate + G10597 <-> dolichyl phosphate + G00007  (er)
   Genes: A0A1D8PE04
   Note: added after new annotation (PR #142)

12. Dol-P-Man:Man(7)GlcNAc(2)-PP-Dol alpha-1,6-mannosyltransferase (EC 2.4.1.260) (Asparagine-linked glycosylation protein 12) (Dolichyl-P-Man:Man(7)GlcNAc(2)-PP-dolichyl-alpha-1,6-mannosyltransferase) (Extracellular mutant protein 39) (Mannosyltransferase ALG12)
   dolichyl D-mannosyl phosphate + G10596 <-> dolichyl phosphate + G10597  (er)
   Genes: Q5A5B6
   Note: added after new annotation (PR #142)

13. dolichyl beta-D-glucosyl phosphate:D-Man-alpha-(1->2)-D-Man-alpha-(1->2)-D-Man-alpha-(1->3)-[D-Man-alpha-(1->2)-D-Man-alpha-(1->3)-[D-Man-alpha-(1->2)-D-Man-alpha-(1->6)]-D-Man-alpha-(1->6)]-D-Man-beta-(1->4)-D-GlcNAc-beta-(1->4)-D-GlcNAc-diphosphodolichol alpha-1,3-glucosyltransferase, EC 2.4.1.267
   H+ + Dolichyl beta-D-glucosyl phosphate + G00007 <-> dolichyl phosphate + G10598  (er)
   Genes: A0A1D8PTC1
   Note: added after new annotation (PR #142) | model.S(602,3681) curated (PR #222)

14. dolichyl beta-D-glucosyl phosphate:D-Glc-alpha-(1->3)-D-Man-alpha-(1->2)-D-Man-alpha-(1->2)-D-Man-alpha-(1->3)-[D-Man-alpha-(1->2)-D-Man-alpha-(1->3)-[D-Man-alpha-(1->2)-D-Man-alpha-(1->6)]-D-Man-alpha-(1->6)]-D-Man-beta-(1->4)-D-GlcNAc-beta-(1->4)-D-GlcNAc-diphosphodolichol alpha-1,3-glucosyltransferase, EC 2.4.1.265
   H+ + Dolichyl beta-D-glucosyl phosphate + G10598 <-> dolichyl phosphate + G10599  (er)
   Genes: Q5AJD2
   Note: added after new annotation (PR #142) | model.S(602,3682) curated (PR #222)

15. UDPglucose:dolichyl-phosphate beta-D-glucosyltransferase, EC 2.4.1.117
   dolichyl phosphate + UDP-D-glucose <-> 2 H+ + UDP + Dolichyl beta-D-glucosyl phosphate  (er)
   Genes: A0A1D8PSA5
   Note: added after new annotation (PR #142) | MetaNetX ID curated (PR #220) | model.S(602,3689) curated (PR #222)

16. Dolichyl-diphosphooligosaccharide--protein glycosyltransferase subunit STT3 (Oligosaccharyl transferase subunit STT3) (EC 2.4.99.18)
   Protein asparagine + G00008 <-> H+ + Dolichyl diphosphate + G00009  (er)
   Genes: Q5ALU8
   Note: added after new annotation (PR #142)

17. Mannosyl-oligosaccharide glucosidase (EC 3.2.1.106) (Processing A-glucosidase I) (Glucosidase I)
   H2O + G00009 <-> G00171 + D-glucose  (er)
   Genes: A0A1D8PMH9
   Note: added after new annotation (PR #142)

18. Glucosidase 2 subunit alpha (EC 3.2.1.84) (Alpha-glucosidase II subunit alpha) (Glucosidase II subunit alpha) (Reversal of TOR2 lethality protein 2)
   H2O + G00171 <-> D-glucose + G00010  (er)
   Genes: O74254 or Q5A4X3
   Note: added after new annotation (PR #142)

19. Glucosidase 2 subunit alpha (EC 3.2.1.84) (Alpha-glucosidase II subunit alpha) (Glucosidase II subunit alpha) (Reversal of TOR2 lethality protein 2)
   H2O + G00010 <-> D-glucose + G00011  (er)
   Genes: O74254 or Q5A4X3
   Note: added after new annotation (PR #142)

20. Endoplasmic reticulum mannosyl-oligosaccharide 1,2-alpha-mannosidase (EC 3.2.1.113) (ER alpha-1,2-mannosidase) (Man(9)-alpha-mannosidase), EC 3.2.1.-
   4 H2O + G00011 <-> G00012 + 4 D-mannose  (er)
   Genes: A0A1D8PIJ7 or A0A1D8PD38
   Note: added after new annotation (PR #142)

21. alpha 1,2-mannosyloligosaccharide alpha-D-mannohydrolase, EC 3.2.1.113, 3.2.1.-
   H2O + G00011 <-> G10694 + D-mannose  (er)
   Genes: A0A1D8PIJ7 or A0A1D8PD38
   Note: added after new annotation (PR #142)

22. Initiation-specific alpha-1,6-mannosyltransferase (EC 2.4.1.232) (Outer chain elongation protein 1)
   GDP-alpha-D-mannose + G10694 <-> H+ + GDP + G01813  (er)
   Genes: Q5A4E3
   Note: added after new annotation (PR #142)

23. Alpha-1,3/1,6-mannosyltransferase ALG2 (EC 2.4.1.132) (EC 2.4.1.257) (Asparagine-linked glycosylation protein 2) (GDP-Man:Man(1)GlcNAc(2)-PP-Dol alpha-1,3-mannosyltransferase) (GDP-Man:Man(1)GlcNAc(2)-PP-dolichol mannosyltransferase) (GDP-Man:Man(2)GlcNAc(2)-PP-Dol alpha-1,6-mannosyltransferase)
   GDP-alpha-D-mannose + G00003 <-> H+ + GDP + G00004  (er)
   Genes: Q59LF2
   Note: added after new annotation (PR #142)

24. GDP-D-mannose:D-Man-alpha-(1->3)-D-Man-beta-(1->4)-D-GlcNAc-beta-(1->4)-D-GlcNAc-diphosphodolichol alpha-6-mannosyltransferase, EC 2.4.1.132, 2.4.1.257
   GDP-alpha-D-mannose + G00004 <-> H+ + GDP + G00005  (er)
   Genes: Q59LF2
   Note: added after new annotation (PR #142)

25. GDP-mannose:glycolipid 1,2-alpha-D-mannosyltransferase, EC 2.4.1.131
   2 GDP-alpha-D-mannose + G00005 <-> 2 H+ + 2 GDP + G10526  (er)
   Genes: Q59S72
   Note: added after new annotation (PR #142)

26. GDP-mannose:glycolipid 1,2-alpha-D-mannosyltransferase, EC 2.4.1.131
   2 GDP-alpha-D-mannose + G10526 <-> 2 H+ + 2 GDP + G00006  (er)
   Genes: Q59S72
   Note: added after new annotation (PR #142)

Genes: Q59QH4, A0A1D8PH51, P46592, P87207, Q00310, Q59Q79, A0A1D8PJH3, A0A1D8PEA2, Q5ACU3, O74189, Q59X23, Q5ADM9, Q5A688, Q5A5N6, Q5ABE5, O74254, Q5A4X3, A0A1D8PI58, Q5ALU8, A0A1D8PMH9, Q5A4E3, Q59LF2, Q59VX6, Q59YV2, A0A1D8PIJ7, A0A1D8PD38, Q59S72, A0A1D8PE04, Q5A5B6, A0A1D8PTC1, Q5AJD2, A0A1D8PSA5